One subsystem of OtherAsp_10_50_loc (panAsp-GEM), a genome-scale metabolic model of Aspergillus: 6 reactions and 5 genes.

1. L-tyrosine:2-oxoglutarate aminotransferase, EC 2.6.1.1, 2.6.1.5, 2.6.1.9, 2.6.1.57
   2-Oxoglutarate + L-Tyrosine <-> L-Glutamate + 3-(4-Hydroxyphenyl)pyruvate  (cytoplasm)
   Genes: cluster_10848
   Note: Included by getKEGGModelForOrganism (using HMMs)

2. L-tyrosine:2-oxoglutarate aminotransferase, EC 2.6.1.1, 2.6.1.5, 2.6.1.9, 2.6.1.57
   2-Oxoglutarate + L-Tyrosine <-> L-Glutamate + 3-(4-Hydroxyphenyl)pyruvate  (cytoplasm)
   Genes: cluster_7441
   Note: Included by getKEGGModelForOrganism (using HMMs)

3. L-tyrosine:2-oxoglutarate aminotransferase, EC 2.6.1.1, 2.6.1.5, 2.6.1.9, 2.6.1.57
   2-Oxoglutarate + L-Tyrosine <-> L-Glutamate + 3-(4-Hydroxyphenyl)pyruvate  (cytoplasm)
   Genes: cluster_9403
   Note: Included by getKEGGModelForOrganism (using HMMs)

4. 4-Coumarate:CoA ligase (AMP-forming), EC 6.2.1.12
   ATP + CoA + 4-Coumarate <-> Diphosphate + AMP + p-Coumaroyl-CoA  (cytoplasm)
   Genes: cluster_1
   Note: Included by getKEGGModelForOrganism (using HMMs)

5. 4-Coumarate:CoA ligase (AMP-forming), EC 6.2.1.12
   ATP + CoA + 4-Coumarate <-> Diphosphate + AMP + p-Coumaroyl-CoA  (cytoplasm)
   Genes: cluster_1550
   Note: Included by getKEGGModelForOrganism (using HMMs)

6. rxn03755
   2-Succinylbenzoyl-CoA -> CoA + Spirodilactone  (cytoplasm)
   Note: Included by getKEGGModelForOrganism (using HMMs). Spontaneous reaction

Genes: cluster_10848, cluster_1, cluster_7441, cluster_9403, cluster_1550

Subsystem: Ubiquinone and other terpenoid-quinone biosynthesis